Fructose and mannose metabolism in Novosphingobium aromaticivorans (strain DSM 12444)
Subsystem of Path2Models BMID000000140503, a genome-scale metabolic model of Novosphingobium aromaticivorans (strain DSM 12444). It holds 16 reactions and 22 genes.
The model assigns no subsystems; reactions are grouped by the KEGG pathway of their KEGG reaction, so a group may be only a fragment of its pathway. Arrows are two-way because the pipeline did not curate directions.

- D-fructofuranose 1,6-bisphosphate(4-) <-> D-glyceraldehyde 3-phosphate + glycerone phosphate in the intracellular. D-fructose-1,6-bisphosphate D-glyceraldehyde-3-phosphate-lyase (glycerone-phosphate-forming) (EC 4.1.2.13), encoded by Saro_1964 or MetaCyc_GHBU_3355_MONOMER or MetaCyc_GHBU_1996_MONOMER. KEGG R01068, R01070.
- glycerone phosphate <-> D-glyceraldehyde 3-phosphate in the intracellular. D-glyceraldehyde-3-phosphate aldose-ketose-isomerase (EC 5.3.1.1), encoded by Saro_2019 or MetaCyc_GHBU_2056_MONOMER. KEGG R01015.
- D-glyceraldehyde + glycerone phosphate <-> D-fructofuranose 1-phosphate(2-) in the intracellular. D-Fructose 1-phosphate D-glyceraldehyde-3-phosphate-lyase (EC 4.1.2.13), encoded by Saro_1964 or MetaCyc_GHBU_3355_MONOMER or MetaCyc_GHBU_1996_MONOMER. KEGG R02568.
- H2O + D-fructofuranose 1,6-bisphosphate(4-) <-> beta-D-fructofuranose 6-phosphate(2-) + phosphate in the intracellular. D-Fructose-1,6-bisphosphate 1-phosphohydrolase (EC 3.1.3.11), encoded by Saro_0021 or MetaCyc_GHBU_21_MONOMER. KEGG R00762, R04780.
- H(+) + ADP + beta-D-fructofuranose 6-phosphate(2-) <-> beta-D-fructofuranose + ATP in the intracellular. ATP:D-fructose 6-phosphotransferase (EC 2.7.1.1, 2.7.1.4), encoded by Saro_1885 or MetaCyc_GHBU_1913_MONOMER. KEGG R00760, R00867.
- alpha-D-glucose <-> beta-D-fructofuranose in the intracellular. alpha-D-Glucose aldose-ketose-isomerase (EC 5.3.1.5), encoded by Saro_0757. KEGG R00878.
- beta-D-fructofuranose 6-phosphate(2-) <-> D-mannopyranose 6-phosphate(2-) in the intracellular. D-mannose-6-phosphate aldose-ketose-isomerase (EC 5.3.1.8), encoded by Saro_0743 or MetaCyc_GHBU_752_MONOMER. KEGG R00772, R01819.
- 2 H(+) + D-mannopyranose 6-phosphate(2-) + Protein histidine <-> D-mannopyranose + Protein N(pi)-phospho-L-histidine in the intracellular. Protein-N(pai)-phosphohistidine:sugar N(pai)-phosphotransferase (EC 2.7.1.69), encoded by Saro_2903. KEGG R02630.
- H(+) + D-mannopyranose 6-phosphate(2-) + ADP <-> D-mannopyranose + ATP in the intracellular. ATP:D-mannose 6-phosphotransferase (EC 2.7.1.1, 2.7.1.7), encoded by Saro_2903. KEGG R01326.
- alpha-D-mannose 1-phosphate(2-) <-> D-mannopyranose 6-phosphate(2-) in the intracellular. D-mannose 6-phosphate 1,6-phosphomutase (EC 5.4.2.8), encoded by Saro_3316 or Saro_3790 or MetaCyc_GHBU_3389_MONOMER. KEGG R01818.
- H(+) + D-fructofuranose 1,6-bisphosphate(4-) + ADP <-> ATP + beta-D-fructofuranose 6-phosphate(2-) in the intracellular. ATP:D-fructose-6-phosphate 1-phosphotransferase (EC 2.7.1.11), encoded by Saro_0021. KEGG R00756, R04779.
- H(+) + D-fructofuranose 1,6-bisphosphate(4-) + phosphate <-> diphosphate(3-) + beta-D-fructofuranose 6-phosphate(2-) in the intracellular. diphosphate:D-fructose-6-phosphate 1-phosphotransferase (EC 2.7.1.90), encoded by Saro_0021. KEGG R00764, R02073.
- H(+) + GTP + alpha-D-mannose 1-phosphate(2-) <-> diphosphate(3-) + GDP-alpha-D-mannose in the intracellular. GTP:alpha-D-mannose-1-phosphate guanylyltransferase (EC 2.7.7.13), encoded by Saro_0742 or MetaCyc_GHBU_751_MONOMER. KEGG R00885.
- H2O + 2 NAD(+) + GDP-alpha-D-mannose <-> 3 H(+) + 2 NADH(2-) + GDP-D-mannuronate in the intracellular. GDP-D-mannose:NAD+ 6-oxidoreductase (EC 1.1.1.132), encoded by Saro_3220 or MetaCyc_GHBU_3220_MONOMER or MetaCyc_GHBU_3222_MONOMER or MetaCyc_GHBU_3292_MONOMER. KEGG R00880.
- H(+) + GDP-alpha-D-mannose + phosphate <-> H(+) + GDP(2-) + alpha-D-mannose 1-phosphate(2-) in the intracellular. GDP:D-mannose-1-phosphate guanylyltransferase (EC 2.7.7.22), encoded by Saro_0742 or MetaCyc_GHBU_751_MONOMER. KEGG R00883.
- L-rhamnofuranose <-> L-rhamnopyranose in the intracellular. R02438, no gene assigned. KEGG R02438.